(+DemandPHBrxns)_Model (EnuhBlaise/Halomonas-elongata-Genome-Scale-Model): PHAs Metabolism
Organism: an organism or community that the file does not name
24 reactions and 2 genes.
The model file names no subsystems; reactions are grouped by the subsystem or pathway that their identifiers have in BiGG, VMH, KEGG or MetaCyc, so a group may be only a fragment of its pathway.

- (R)-3-Hydroxydecanoyl-[acyl-carrier protein] + Coenzyme A <=> Acyl carrier protein + (R)-Hydroxydecanoyl-CoA in the cytosol. 3 Hydroxyacyl ACPCoA Transacylase, no gene assigned.
- (R)-3-Hydroxydodecanoyl-[acyl-carrier protein] + Coenzyme A <=> Acyl carrier protein + (R)-3-Hydroxydodecanoyl-CoA in the cytosol. 3 Hydroxyacyl ACPCoA Transacylase, no gene assigned.
- (R)-3-Hydroxytetradecanoyl-[acyl-carrier protein] + Coenzyme A <=> Acyl carrier protein + (R)-3-hydroxytetradecanoyl-coa in the cytosol. 3 Hydroxyacyl ACPCoA Transacylase, no gene assigned.
- (R)-3-Hydroxyhexanoyl-[acyl-carrier protein] + Coenzyme A <=> Acyl carrier protein + (R)-Hydroxyhexanoyl-CoA in the cytosol. 3 Hydroxyacyl ACPCoA Transacylase, no gene assigned.
- (R)-3-Hydroxyoctanoyl-[acyl-carrier protein] + Coenzyme A <=> Acyl carrier protein + (R)-Hydroxyoctanoyl-CoA in the cytosol. 3 Hydroxyacyl ACPCoA Transacylase, no gene assigned.
- (R)-Hydroxyoctanoyl-CoA + Medium-chain length Polyhydroxyalkanoate growing. => Coenzyme A + C8:0-Medium-chain length Polyhydroxyalkanoate. in the cytosol. PHAPC80, encoded by fig_6666666_879901_peg_502.
- Coenzyme A + C8:0-Medium-chain length Polyhydroxyalkanoate. => (R)-Hydroxyoctanoyl-CoA + Medium-chain length Polyhydroxyalkanoate growing. in the cytosol. DPHAPC80, no gene assigned.
- 3-Oxooctanoyl-CoA + H+ + Nicotinamide adenine dinucleotide phosphate - reduced <=> Nicotinamide adenine dinucleotide phosphate + (R)-Hydroxyoctanoyl-CoA in the cytosol. 3R  3 Hydroxyacyl CoANADP oxidoreductase (EC 1.1.1.36), encoded by fig_6666666_879901_peg_1976.
- (R)-Hydroxydecanoyl-CoA + Medium-chain length Polyhydroxyalkanoate growing. => Coenzyme A + C10:0-Medium-chain length Polyhydroxyalkanoate. in the cytosol. PHAPC100, encoded by fig_6666666_879901_peg_502.
- Coenzyme A + C10:0-Medium-chain length Polyhydroxyalkanoate. => (R)-Hydroxydecanoyl-CoA + Medium-chain length Polyhydroxyalkanoate growing. in the cytosol. DPHAPC100, no gene assigned.
- 3-Oxodecanoyl-CoA + H+ + Nicotinamide adenine dinucleotide phosphate - reduced <=> Nicotinamide adenine dinucleotide phosphate + (R)-Hydroxydecanoyl-CoA in the cytosol. 3R  3 Hydroxyacyl CoANADP oxidoreductase (EC 1.1.1.36), encoded by fig_6666666_879901_peg_1976.
- (R)-3-Hydroxydodecanoyl-CoA + Medium-chain length Polyhydroxyalkanoate growing. => Coenzyme A + C12:0-Medium-chain length Polyhydroxyalkanoate. in the cytosol. PHAPC120, encoded by fig_6666666_879901_peg_502.
- Coenzyme A + C12:0-Medium-chain length Polyhydroxyalkanoate. => (R)-3-Hydroxydodecanoyl-CoA + Medium-chain length Polyhydroxyalkanoate growing. in the cytosol. DPHAPC120, no gene assigned.
- 3-Oxododecanoyl-CoA + H+ + Nicotinamide adenine dinucleotide phosphate - reduced <=> Nicotinamide adenine dinucleotide phosphate + (R)-3-Hydroxydodecanoyl-CoA in the cytosol. R  Hydroxyacyl CoANADP oxidoreductase, encoded by fig_6666666_879901_peg_1976.
- (R)-Hydroxydodecanoyl-5-en-CoA + Medium-chain length Polyhydroxyalkanoate growing. => Coenzyme A + C12:1-Medium-chain length Polyhydroxyalkanoate. in the cytosol. PHAPC121, encoded by fig_6666666_879901_peg_502.
- Coenzyme A + C12:1-Medium-chain length Polyhydroxyalkanoate. => (R)-Hydroxydodecanoyl-5-en-CoA + Medium-chain length Polyhydroxyalkanoate growing. in the cytosol. DPHAPC121, no gene assigned.
- (R)-3-hydroxytetradecanoyl-coa + Medium-chain length Polyhydroxyalkanoate growing. => Coenzyme A + C14:0-Medium-chain length Polyhydroxyalkanoate. in the cytosol. PHAPC140, encoded by fig_6666666_879901_peg_502.
- Coenzyme A + C14:0-Medium-chain length Polyhydroxyalkanoate. => (R)-3-hydroxytetradecanoyl-coa + Medium-chain length Polyhydroxyalkanoate growing. in the cytosol. DPHAPC140, no gene assigned.
- 3-Oxotetradecanoyl-CoA + H+ + Nicotinamide adenine dinucleotide phosphate - reduced <=> Nicotinamide adenine dinucleotide phosphate + (R)-3-hydroxytetradecanoyl-coa in the cytosol. 3R  3 Hydroxyacyl CoANADP oxidoreductase (EC 1.1.1.36), encoded by fig_6666666_879901_peg_1976.
- (R)-3-hydroxy-cis-myristol-7-eoyl-CoA + Medium-chain length Polyhydroxyalkanoate growing. => Coenzyme A + C14:1-Medium-chain length Polyhydroxyalkanoate. in the cytosol. PHAPC141, encoded by fig_6666666_879901_peg_502.
- Coenzyme A + C14:1-Medium-chain length Polyhydroxyalkanoate. => (R)-3-hydroxy-cis-myristol-7-eoyl-CoA + Medium-chain length Polyhydroxyalkanoate growing. in the cytosol. DPHAPC141, no gene assigned.
- (R)-Hydroxyhexanoyl-CoA + Medium-chain length Polyhydroxyalkanoate growing. => Coenzyme A + C6:0-Medium-chain length Polyhydroxyalkanoate in the cytosol. PHAPC60, encoded by fig_6666666_879901_peg_502.
- Coenzyme A + C6:0-Medium-chain length Polyhydroxyalkanoate => (R)-Hydroxyhexanoyl-CoA + Medium-chain length Polyhydroxyalkanoate growing. in the cytosol. DPHAPC60, no gene assigned.
- 3-Oxohexanoyl-CoA + H+ + Nicotinamide adenine dinucleotide phosphate - reduced <=> Nicotinamide adenine dinucleotide phosphate + (R)-Hydroxyhexanoyl-CoA in the cytosol. 3R  3 Hydroxyacyl CoANADP oxidoreductase (EC 1.1.1.36), encoded by fig_6666666_879901_peg_1976.